Glycine, serine, alanine, and threonine metabolism in Campylobacter coli 1948
Subsystem of AGORA2 Campylobacter coli 1948, a genome-scale metabolic model of Campylobacter coli 1948, version 2.01. It holds 16 reactions and 17 genes.

reaction | equation | compartment | EC | gene rule | PMID
ALSAR: O3-Acetyl-L-serine acetate-lyase (adding 3,4-dihydroxypyridin-1-yl) | 3,4-Dihydroxypyridine + O-Acetyl-L-serine ⇌ 3-(3,4-Dihydroxypyridin-1-yl)-L-alanine + Acetate + 2 H+ | cytosol | - | legI | -
ALSPT: O3-acetyl-L-serine:pyrazole 1-(2-amino-2-carboxyethyl)transferase | O-Acetyl-L-serine + Pyrazole ⇌ Acetate + beta-Pyrazol-1-ylalanine + H+ | cytosol | - | kdsA | -
ASPKi: aspartate kinase, irreversible | L-aspartate + ATP → 4-Phospho-L-aspartate + ADP | cytosol | - | 887296.3.528.peg | -
ASAD: aspartate-semialdehyde dehydrogenase | L-Aspartate 4-semialdehyde + NADP+ + phosphate ⇌ 4-Phospho-L-aspartate + H+ + NADPH | cytosol | 1.2.1.11 | 887296.3.1552_2.peg | -
CHOLD: choline dehydrogenase | Choline + NAD+ → betaine aldehyde + H+ + NADH | cytosol | 1.1.1.-, 1.1.1.1 | CCO61_RS04410 or WP_002788731.1 | -
GCCb: glycine cleavage complex | S-Aminomethyldihydrolipoylprotein + 5,6,7,8-Tetrahydrofolate → Dihydrolipolprotein + 5,10-Methylenetetrahydrofolate + Ammonium | cytosol | 2.1.2.10 | WP_002778539.1 or CCO61_RS02035 | -
GHMT2r: Glycine Hydroxymethyltransferase, Reversible | L-serine + 5,6,7,8-Tetrahydrofolate ⇌ Glycine + H2O + 5,10-Methylenetetrahydrofolate | cytosol | 2.1.2.1 | 887296.3.431.peg | -
HSDx: homoserine dehydrogenase (NADH) | L-homoserine + NAD+ ⇌ L-Aspartate 4-semialdehyde + H+ + NADH | cytosol | 1.1.1.3 | 887296.3.1124.peg | -
HSDy: homoserine dehydrogenase (NADPH) | L-homoserine + NADP+ ⇌ L-Aspartate 4-semialdehyde + H+ + NADPH | cytosol | 1.1.1.3 | 887296.3.1124.peg | -
HSK: homoserine kinase | ATP + L-homoserine → ADP + H+ + O-phosphonato-L-homoserine(2-) | cytosol | 2.7.1.39 | 887296.3.1153_6.peg | -
THRS: Threonine Synthase | H2O + O-phosphonato-L-homoserine(2-) → phosphate + L-threonine | cytosol | 4.2.3.1 | 887296.3.1628.peg | -
THRD_L: L-Threonine Deaminase | L-threonine → 2-Oxobutanoate + Ammonium | cytosol | 4.3.1.19 | 887296.3.708_1.peg | -
OCSERAL: O-carbamoyl-L-serine ammonia-lyase (decarboxylating; pyruvate-forming) | H2O + H+ + O-Carbamoyl-L-serine ⇌ CO2 + 2 Ammonium + Pyruvate | cytosol | - | WP_002792794.1 | -
PGCDr: 3-Phospho-D-glycerateNAD+ 2-oxidoreductase | 3-Phospho-D-glycerate + NAD+ ⇌ 3-phosphonatooxypyruvate(3-) + H+ + NADH | cytosol | 1.1.1.95 | 887296.3.1448.peg | -
PSERT: Phosphoserine Transaminase | 3-phosphonatooxypyruvate(3-) + L-glutamate → 2-Oxoglutarate + O-Phospho-L-serine | cytosol | 2.6.1.52 | 887296.3.1369_2.peg | -
PSP_L: Phosphoserine Phosphatase (L-Serine) | H2O + O-Phospho-L-serine → phosphate + L-serine | cytosol | 3.1.3.3 | 887296.3.92_4.peg | -

Genes: legI, kdsA, 887296.3.1552_2.peg, 887296.3.528.peg, CCO61_RS04410, WP_002788731.1, WP_002778539.1, CCO61_RS02035, 887296.3.431.peg, 887296.3.1124.peg, 887296.3.1153_6.peg, WP_002792794.1, 887296.3.1448.peg, 887296.3.1369_2.peg, 887296.3.92_4.peg, 887296.3.708_1.peg, 887296.3.1628.peg